One subsystem of 2702.517 (emmamglass/bacterialvaginosis_interactions), a genome-scale metabolic model of Gardnerella vaginalis: 4 reactions and 4 genes.
The model file names no subsystems; reactions are grouped by the subsystem or pathway that their identifiers have in BiGG, VMH, KEGG or MetaCyc, so a group may be only a fragment of its pathway.
Gene identifiers with a prefix, such as gva:HMPREF0424_0663, appear to be sequence matches in KEGG and can belong to other species.

- 2-Hydroxybutyrate + NAD ⇌ NADH + H+ + 2-Oxobutyrate in the cytosol. 2-Hydroxybutyrate:NAD+ oxidoreductase (EC 1.1.1.27), encoded by gva:HMPREF0424_0663.
- CoA + 2-Oxobutyrate ⇌ Formate + Propionyl-CoA in the cytosol. 2-Oxobutanoate formate lyase (EC 2.3.1.-, 2.3.1.54), encoded by gva:HMPREF0424_0886.
- Phosphate + Propionyl-CoA ⇌ Propionyl phosphate + CoA in the cytosol. PTAALT-RXN (EC 2.3.1.-, 2.3.1.222, 2.3.1.8), encoded by gva:HMPREF0424_0624.
- Propionate + ATP ⇌ ADP + Propionyl phosphate in the cytosol. ATP:propanoate phosphotransferase (EC 2.7.2.1, 2.7.2.15), encoded by gva:HMPREF0424_0623.

Subsystem: Propanoate metabolism